A KEGG organism pathway
Organism: Salmonella enterica subsp. enterica serovar Enteritidis OLF-SE1-1019-1 (Prokaryotes > Bacteria > Enterobacteria > Salmonella)
Genes are placed on KEGG's reference pathway by orthology. The organism may not use every step.

## Genes
  IY59_22615: aspartate racemase [K01779; EC 5.1.1.13]

The pathway described above: Nonribosomal peptide structures - Salmonella enterica subsp. enterica serovar Enteritidis OLF-SE1-1019-1
KEGG pathway senl01054
Class: Metabolism > Metabolism of terpenoids and polyketides
